Path2Models BMID000000142622: Glutathione metabolism
Organism: Mycobacterium tuberculosis RGTB423
11 reactions and 8 genes.
The model assigns no subsystems; reactions are grouped by the KEGG pathway of their KEGG reaction, so a group may be only a fragment of its pathway. Arrows are two-way because the pipeline did not curate directions.

- CO(2) + D-ribulose 5-phosphate(2-) + NADPH <=> 6-phosphonatooxy-D-gluconate + NADP(+) in the intracellular. 6-phospho-D-gluconate:NADP+ 2-oxidoreductase (decarboxylating) (EC 1.1.1.-, 1.1.1.44), encoded by MRGA423_07010 or MRGA423_11530.
- H(+) + 6-O-phosphono-D-glucono-1,5-lactone + NADPH <=> NADP(+) + beta-D-glucose 6-phosphate(2-) in the intracellular. D-glucose-6-phosphate:NADP+ 1-oxidoreductase (EC 1.1.1.49), encoded by MRGA423_09055.
- CO(2) + 2-oxoglutarate + NADPH <=> NADP(+) + isocitrate(3-) in the intracellular. Isocitrate:NADP+ oxidoreductase (decarboxylating) (EC 1.1.1.42), encoded by MRGA423_00425.
- H(+) + 5'-S-methyl-5'-thioadenosine + spermine(4+) <=> spermidine(3+) + S-adenosylmethioninaminium in the intracellular. S-adenosylmethioninamine:spermidine 3-aminopropyltransferase (EC 2.5.1.16, 2.5.1.22), encoded by MRGA423_16265.
- H(+) + spermidine(3+) + 5'-S-methyl-5'-thioadenosine <=> putrescine + S-adenosylmethioninaminium in the intracellular. S-adenosylmethioninamine:putrescine 3-aminopropyltransferase (EC 2.5.1.16), encoded by MRGA423_16265.
- H(+) + 5'-S-methyl-5'-thioadenosine + aminopropylcadaverine <=> S-adenosylmethioninaminium + cadaverine in the intracellular. S-adenosylmethioninamine:cadaverine 3-aminopropyltransferase (EC 2.5.1.16), encoded by MRGA423_16265.
- H2O + R-S-Glutathione <=> H(+) + R-S-Cysteinylglycine + L-glutamate in the intracellular. (5-Glutamyl)-peptide:amino-acid 5-glutamyltransferase (EC 2.3.2.2), encoded by MRGA423_14920.
- H(+) + L-gamma-glutamyl-L-cysteinate(1-) + ADP + phosphate <=> ATP + L-cysteine zwitterion + L-glutamate in the intracellular. L-glutamate:L-cysteine gamma-ligase (ADP-forming) (EC 6.3.2.2), encoded by MRGA423_23355.
- H2O + glutathione <=> L-cysteinylglycine + L-glutamate in the intracellular. glutathione gamma-glutamylaminopeptidase (EC 2.3.2.2, 3.4.11.4, 3.4.19.13), encoded by MRGA423_14920.
- H(+) + an L-amino acid + glutathione <=> 5-L-glutamyl amino acid + L-cysteinylglycine in the intracellular. glutathione:L-amino-acid 5-glutamyltransferase (EC 2.3.2.2), encoded by MRGA423_14920.
- 2 H2O + ATP + 5-oxo-L-prolinate <=> H(+) + ADP + L-glutamate + phosphate in the intracellular. 5-oxo-L-proline amidohydrolase (ATP-hydrolysing) (EC 3.5.2.9), encoded by MRGA423_01700.

Genes: MRGA423_07010, MRGA423_11530, MRGA423_09055, MRGA423_16265, MRGA423_14920, MRGA423_00425, MRGA423_23355, MRGA423_01700